Gut microbiome atlas model msp_0151: Reactions with no subsystem (part 3 of 3)
Organism: Butyricimonas synergistica 2 (metagenomic species pangenome msp_0151)
532 reactions.

- Prenol-45n teichoic acid-alanine substituted + Peptidoglycan polymer (n-1 subunits) => Undecaprenylphosphate + glycerol teichoic acid (n=45), linked, D-ala substituted in the cytosol. Teichoic acid (D-alanine substituted) export (EC 3.6.3.40), no gene assigned.
- H2O + two disacharide linked murein units, pentapeptide crosslinked tetrapeptide (A2pm->D-ala) (middle of chain) <=> two linked disacharide pentapeptide and tetrapeptide murein units (uncrosslinked, middle of chain) in the cytosol. murein D,D-endopeptidase (murein5px4p) (periplasm), no gene assigned.
- H2O + 5'-Ribonucleotide => Phosphate + H+ + Ribonucleoside in the cytosol. 5'-ribonucleotide phosphohydrolase (EC 3.1.3.5), no gene assigned.
- ATP + CoA + H+ + fa1 => PPi + AMP + fa1coa in the cytosol. FACOAL140(ISO) (EC 6.2.1.3), no gene assigned.
- ATP + CoA + H+ + fa4 => PPi + AMP + fa4coa in the cytosol. FACOAL150(anteiso) (EC 6.2.1.3), no gene assigned.
- ATP + CoA + H+ + fa3 => PPi + AMP + fa3coa in the cytosol. FACOAL150(ISO) (EC 6.2.1.3), no gene assigned.
- ATP + CoA + H+ + fa6 => PPi + AMP + fa6coa in the cytosol. FACOAL160(ISO) (EC 6.2.1.3), no gene assigned.
- ATP + CoA + H+ + fa12 => PPi + AMP + fa12coa in the cytosol. FACOAL170(anteiso) (EC 6.2.1.3), no gene assigned.
- ATP + CoA + H+ + fa11 => PPi + AMP + fa11coa in the cytosol. FACOAL170(ISO) (EC 6.2.1.3), no gene assigned.
- H2O2 + 2 Cl- + 2 RH <=> 2 H2O + 2 RCl in the cytosol. Chloride:hydrogen-peroxide oxidoreductase (EC 1.11.1.10), no gene assigned.
- H2O2 + Cl- + RH <=> 2 H2O + RCl in the cytosol. chloride:hydrogen-peroxide oxidoreductase (EC 1.11.1.10), no gene assigned.
- H2O + Dinucleotide => 2 Mononucleotide in the cytosol. Dinucleotide nucleotidohydrolase (EC 3.6.1.9), no gene assigned.
- H2O + NAD + RCHO => NADH + Carboxylic acid + 2 H+ in the cytosol. Aldehyde:NAD+ oxidoreductase (EC 1.2.1.3), no gene assigned.
- NADH + H+ + Ketone => NAD + Secondary alcohol in the cytosol. Secondary_alcohol:NAD+ oxidoreductase (EC 1.1.1.1), no gene assigned.
- NADPH + H+ + RCHO => NADP + 1-Alcohol in the cytosol. primary_alcohol:NADP+ oxidoreductase (EC 1.1.1.2, 1.1.1.71), no gene assigned.
- H2O + 1-Haloalkane <=> H+ + 1-Alcohol + Halide in the cytosol. 1-Haloalkane halidohydrolase (EC 3.8.1.5), no gene assigned.
- H2O + (S)-2-Haloacid <=> 2 H+ + Halide + (R)-2-Hydroxyacid in the cytosol. (S)-2-haloacid halidohydrolase (EC 3.8.1.2, 3.8.1.10), no gene assigned.
- H2O + Phosphate monoester => Phosphate + Alcohol + H+ in the cytosol. Orthophosphoric-monoester phosphohydrolase (alkaline optimum) (EC 3.1.3.1, 3.1.3.2), no gene assigned.
- 2 S-Adenosyl-L-methionine + S + Dethiobiotin => 2 L-Methionine + BIOT + 2 5'-Deoxyadenosine in the cytosol. Dethiobiotin:sulfur sulfurtransferase (EC 2.8.1.6), no gene assigned.
- 2 NADH + H+ + L-Histidine => H2O + 2 NAD + L-Histidinal in the cytosol. L-Histidinal:NAD+ oxidoreductase (EC 1.1.1.23), no gene assigned.
- 2 H2O + Lecithin => 2 Carboxylic acid + 2 H+ + Glycerophosphocholine in the cytosol. 2-Lysophosphatidylcholine acylhydrolase (EC 3.1.1.5), no gene assigned.
- H2O + Lecithin => Carboxylic acid + H+ + 2-Lysolecithin in the cytosol. Phosphatidylcholine 2-acylhydrolase (EC 3.1.1.4), no gene assigned.
- H2O + Lecithin => Carboxylic acid + H+ + 3-Lysolecithin in the cytosol. Phosphatidylcholine 1-acylhydrolase (EC 3.1.1.32), no gene assigned.
- H2O + 3-Lysolecithin => Carboxylic acid + H+ + Glycerophosphocholine in the cytosol. 2-Acyl-sn-glycero-3-phosphocholine acylhydrolase (EC 3.1.1.5), no gene assigned.
- O2 + (S)-2-Hydroxyacid => H2O2 + 2-Oxo acid in the cytosol. (S)-2-Hydroxy-acid:oxygen 2-oxidoreductase (EC 1.1.3.15), no gene assigned.
- NADH + NH3 + 2-Oxo acid => H2O + NAD + alpha-Amino acid in the cytosol. rxn05778 (EC 1.4.1.1, 1.4.1.2, 1.4.1.3, 1.4.1.4, 1.4.1.5, 1.4.1.7, 1.4.1.8, 1.4.1.9, 1.4.1.10, 1.4.1.12, 1.4.1.15, 1.4.1.19, 1.4.1.20), no gene assigned.
- NADPH + NH3 + 2-Oxo acid => H2O + NADP + alpha-Amino acid in the cytosol. rxn05779 (EC 1.4.1.1, 1.4.1.2, 1.4.1.3, 1.4.1.4, 1.4.1.5, 1.4.1.7, 1.4.1.8, 1.4.1.9, 1.4.1.10, 1.4.1.12, 1.4.1.15, 1.4.1.19, 1.4.1.20), no gene assigned.
- Ornithine + 2-Oxo acid <=> H+ + L-Glutamate5-semialdehyde + L-Amino acid in the cytosol. L-Ornithine:2-oxo-acid aminotransferase (EC 2.6.1.13), no gene assigned.
- (2R,3S)-2,3-Dimethylmalate => Pyruvate + Propionate in the cytosol. 2,3-Dimethylmalate pyruvate-lyase (EC 4.1.3.32), no gene assigned.
- NADH + H+ + trans-2,3-Dehydroacyl-[acyl-carrier protein] => NAD + Acyl-[acyl-carrier protein] in the cytosol. acyl-[acyl-carrier-protein]:NAD+ oxidoreductase (EC 1.3.1.9), no gene assigned.
- NADH + H+ + Q => NAD + QH2 in the cytosol. NADH:ubiquinone oxidoreductase (EC 1.6.5.3), no gene assigned.
- ADP + H+ + Protein N-pros-phosphohistidine => ATP + Protein histidine in the cytosol. ATP:protein-L-histidine N(pi)-phosphotransferase (EC 2.7.13.1), no gene assigned.
- UDP-N-acetylglucosamine + 1-Phosphatidyl-myo-inositol <=> UDP + N-Acetyl-D-glucosaminylphosphatidylinositol in the cytosol. UDP-N-acetyl-D-glucosamine:phosphatidylinositol (EC 2.4.1.198), no gene assigned.
- 2 O2 + 2 3-Hydroxyanthranilate => 2 H2O2 + 2 H+ + Cinnavalininate in the cytosol. Hydorogen-peroxide:hydrogen-peroxide oxidoreductase (EC 1.11.1.6), no gene assigned.
- S-Adenosyl-L-methionine + DNA adenine => S-Adenosyl-homocysteine + H+ + DNA 6-methylaminopurine in the cytosol. rxn06285 (EC 2.1.1.72), no gene assigned.
- tRNA uridine => tRNA pseudouridine in the cytosol. tRNA-uridine uracilmutase (EC 5.4.99.12), no gene assigned.
- H2O + Plasmenylcholine => H+ + 1-Alkenylglycerophosphocholine + Alkanate in the cytosol. Plasmenylcholine 2-acylhydrolase (EC 3.1.1.4), no gene assigned.
- H2O + 1-Alkenylglycerophosphocholine => H+ + Glycerophosphocholine + Alkenate in the cytosol. 1-(1-Alkenyl)-sn-glycero-3-phosphocholine acylhydrolase (EC 3.1.1.5), no gene assigned.
- H2O + alpha-L-Fucoside => Alcohol + L-Fucose in the cytosol. alpha-L-fucoside fucohydrolase (EC 3.2.1.51), no gene assigned.
- (R)-3-Hydroxyacyl-CoA <=> H2O + cis-2,3-Dehydroacyl-CoA in the cytosol. (3R)-3-Hydroxyacyl-CoA hydro-lyase (EC 4.2.1.17), no gene assigned.
- S-Adenosyl-L-methionine + Phospholipid olefinic fatty acid => S-Adenosyl-homocysteine + H+ + Phospholipid cyclopropane fatty acid in the cytosol. S-Adenosyl-L-methionine:unsaturated-phospholipid methyltransferase (EC 2.1.1.79), no gene assigned.
- Base Q + tRNA guanine => H+ + Guanine + tRNA queuine in the cytosol. tRNA-guanine:queuine tRNA-ribosyltransferase (EC 2.4.2.29), no gene assigned.
- NAD + Protein dithiol => NADH + H+ + Protein disulfide in the cytosol. NADH:protein-disulfide oxidoreductase (EC 1.8.1.8), no gene assigned.
- NADP + Protein dithiol <=> NADPH + H+ + Protein disulfide in the cytosol. NADPH:protein-disulfide oxidoreductase (EC 1.8.1.8), no gene assigned.
- UDP-glucose + (Glycerophosphate)n <=> UDP + alpha-D-Glucosylpoly(glycerol phosphate) in the cytosol. UDPglucose:poly(glycerol-phosphate) alpha-D-glucosyltransferase (EC 2.4.1.52), no gene assigned.
- H2O + S-(2-Hydroxyacyl)glutathione => GSH + 2-Hydroxy carboxylate in the cytosol. S-(2-Hydroxyacyl)glutathione hydrolase (EC 3.1.2.6), no gene assigned.
- 2 GSH + 2 H+ + Arsenate <=> H2O + Oxidized glutathione + Arsenite in the cytosol. arsenate reductase (EC 1.20.4.1), no gene assigned.
- NADH + H+ + Oxidized glutathione => NAD + 2 GSH in the cytosol. glutathione:NAD+ oxidoreductase (EC 1.8.1.7), no gene assigned.
- H2O + GM1 => Galactose + GM2 in the cytosol. D-Galactosyl-N-acetyl-D-galactosaminyl-(N-acetylneuraminyl)-D- (EC 3.2.1.23), no gene assigned.
- H2O + Cyanoglycoside => D-Glucose + Cyanohydrin in the cytosol. Cyanoglycoside glucohydrolase (EC 3.2.1.21), no gene assigned.
- cis-3-Chloro-2-propene-1-ol => 2 H+ + cis-3-Chloroallyl aldehyde in the cytosol. rxn06889 (EC 1.1.1.1), no gene assigned.
- H2O + Formyl-L-methionyl peptide <=> Formate + H+ + Methionyl peptide in the cytosol. Formyl-L-methionyl peptide amidohydrolase (EC 3.5.1.88), no gene assigned.
- H2O + Amide => NH3 + Carboxylic acid in the cytosol. rxn07056 (EC 3.5.1.1, 3.5.1.2, 3.5.1.3, 3.5.1.4, 3.5.1.5, 3.5.1.6, 3.5.1.12, 3.5.1.19, 3.5.1.20, 3.5.1.29, 3.5.1.30, 3.5.1.35, 3.5.1.38, 3.5.1.42, 3.5.1.43, 3.5.1.44), no gene assigned.
- NH3 + Amide => H2O + H+ + Amidines in the cytosol. rxn07059 (EC 3.5.3.5, 3.5.3.6, 3.5.3.9, 3.5.3.12, 3.5.3.13), no gene assigned.
- NADH + H+ + Chinone => NAD + Quinol in the cytosol. NADH:quinone oxidoreductase (EC 1.6.5.2), no gene assigned.
- [enzyme]-lysine + Dehydrospermidine <=> 1,3-Propanediamine + N-(4-Aminobutylidene)-[enzyme]-lysine in the cytosol. rxn07310 (EC 2.5.1.46), no gene assigned.
- Spermidine + [enzyme]-lysine <=> H+ + 1,3-Propanediamine + [eIF5A-precursor]-deoxyhypusine in the cytosol. Spermidine:eIF5A-lysine 4-aminobutyltransferase (EC 2.5.1.46), no gene assigned.
- NADH + H+ + N-(4-Aminobutylidene)-[enzyme]-lysine => NAD + [eIF5A-precursor]-deoxyhypusine in the cytosol. rxn07309 (EC 2.5.1.46), no gene assigned.
- 2 GTP <=> 2 PPi + cdiGMP in the cytosol. rxn07846 (EC 4.6.1.-), no gene assigned.
- NADPH + H+ + 3-oxo-cis-dodec-5-enoyl-[acyl-carrier protein] => NADP + (R)-3-hydroxy-cis-dodec-5-enoyl-[acyl-carrier protein] in the cytosol. 3-oxoacyl-[acyl-carrier-protein] reductase (n-C12:1) (EC 1.1.1.100), no gene assigned.
- NADPH + H+ + 3-oxo-cis-myristol-7-eoyl-[acyl-carrier protein] => NADP + (R)-3-hydroxy-cis-myristol-7-eoyl-[acyl-carrier protein] in the cytosol. 3-oxoacyl-[acyl-carrier-protein] reductase (n-C14:1) (EC 1.1.1.100), no gene assigned.
- NADPH + H+ + 3-oxo-cis-palm-9-eoyl-[acyl-carrier protein] => NADP + (R)-3-hydroxy-cis-palm-9-eoyl-[acyl-carrier protein] in the cytosol. 3-oxoacyl-[acyl-carrier-protein] reductase (n-C16:1) (EC 1.1.1.100), no gene assigned.
- NADPH + H+ + 3-Oxooctadecanoyl-[acyl-carrier protein] => NADP + R-3-Hydroxyoctadecanoyl-acyl-carrierprotein- in the cytosol. 3-oxoacyl-[acyl-carrier-protein] reductase (n-C18:0) (EC 1.1.1.100), no gene assigned.
- NADPH + H+ + 3-oxo-cis-vacc-11-enoyl-[acyl-carrier protein] => NADP + (R)-3-hydroxy-cis-vacc-11-enoyl-[acyl-carrier protein] in the cytosol. 3-oxoacyl-[acyl-carrier-protein] reductase (n-C18:1) (EC 1.1.1.100), no gene assigned.
- NADPH + H+ + Acetoacetyl-ACP => NADP + (R)-3-Hydroxyacyl-[acyl-carrier protein] in the cytosol. 3-oxoacyl-[acyl-carrier-protein] reductase (n-C4:0) (EC 1.1.1.100), no gene assigned.
- H2O + NAD + AIR => NADH + 2 Formate + 4 H+ + 4-Amino-5-phosphomethyl-2-methylpyrimidine in the cytosol. 4-amino-2-methyl-5-phosphomethylpyrimidine synthetase, no gene assigned.
- S-Adenosyl-L-methionine + S + Dethiobiotin => L-Methionine + H+ + BIOT + 5'-Deoxyadenosine in the cytosol. Biotin synthase (EC 2.8.1.6), no gene assigned.
- ATP + 1,2-Diacyl-sn-glycerol didodecanoyl => ADP + 1,2-didodecanoyl-sn-glycerol 3-phosphate in the cytosol. diacylglycerol kinase (n-C12:0) (EC 2.7.1.107), no gene assigned.
- ATP + 1,2-Diacyl-sn-glycerol ditetradecanoyl => ADP + 1,2-ditetradecanoyl-sn-glycerol 3-phosphate in the cytosol. diacylglycerol kinase (n-C14:0) (EC 2.7.1.107), no gene assigned.
- ATP + 1,2-Diacyl-sn-glycerol ditetradec-7-enoyl => ADP + 1,2-ditetradec-7-enoyl-sn-glycerol 3-phosphate in the cytosol. diacylglycerol kinase (n-C14:1) (EC 2.7.1.107), no gene assigned.
- ATP + 1,2-Diacyl-sn-glycerol dihexadecanoyl => ADP + 1,2-dihexadecanoyl-sn-glycerol 3-phosphate in the cytosol. diacylglycerol kinase (n-C16:0) (EC 2.7.1.107), no gene assigned.
- ATP + 1,2-Diacyl-sn-glycerol dihexadec-9-enoyl => ADP + 1,2-dihexadec-9-enoyl-sn-glycerol 3-phosphate in the cytosol. diacylglycerol kinase (n-C16:1) (EC 2.7.1.107), no gene assigned.
- ATP + 1,2-Diacyl-sn-glycerol dioctadecanoyl => ADP + 1,2-dioctadecanoyl-sn-glycerol 3-phosphate in the cytosol. diacylglycerol kinase (n-C18:0) (EC 2.7.1.107), no gene assigned.
- ATP + 1,2-Diacyl-sn-glycerol dioctadec-11-enoyl => ADP + 1,2-dioctadec-11-enoyl-sn-glycerol 3-phosphate in the cytosol. diacylglycerol kinase (n-C18:1) (EC 2.7.1.107), no gene assigned.
- NADH + H+ + trans-3-cis-5-dodecenoyl-[acyl-carrier protein] => NAD + cis-dodec-5-enoyl-[acyl-carrier protein] in the cytosol. enoyl-[acyl-carrier-protein] reductase (NADH) (n-C12:1) (EC 1.3.1.9), no gene assigned.
- NADH + H+ + trans-3-cis-7-myristoleoyl-[acyl-carrier protein] => NAD + Tetradecenoyl-ACP in the cytosol. enoyl-[acyl-carrier-protein] reductase (NADH) (n-C14:1) (EC 1.3.1.9), no gene assigned.
- NADH + H+ + trans-3-cis-9-palmitoleoyl-[acyl-carrier protein] => NAD + Hexadecenoyl-ACP in the cytosol. enoyl-[acyl-carrier-protein] reductase (NADH) (n-C16:1) (EC 1.3.1.9), no gene assigned.
- NADH + H+ + trans-octadec-2-enoyl-[acyl-carrier protein] => NAD + Octadecanoyl-ACP in the cytosol. enoyl-[acyl-carrier-protein] reductase (NADH) (n-C18:0) (EC 1.3.1.9), no gene assigned.
- NADH + H+ + trans-3-cis-11-vacceoyl-[acyl-carrier protein] => NAD + Octadecenoyl-ACP in the cytosol. enoyl-[acyl-carrier-protein] reductase (NADH) (n-C18:1) (EC 1.3.1.9), no gene assigned.
- H2O + (2E)-Octadecenoyl-CoA => (S)-3-Hydroxyoctadecanoyl-CoA in the cytosol. 3-hydroxyacyl-CoA dehydratase (3-hydroxyoctadecanoyl-CoA) (EC 4.2.1.17), no gene assigned.
- ATP + CoA + H+ + Decanoate => PPi + AMP + Decanoyl-CoA in the cytosol. fatty-acid-CoA ligase (decanoate transport via vectoral Co-A coupling) (EC 6.2.1.3), no gene assigned.
- ATP + CoA + H+ + Hexanoate => PPi + AMP + Hexanoyl-CoA in the cytosol. fatty-acid-CoA ligase (hexanoate transport via vectoral Co-A coupling) (EC 6.2.1.3), no gene assigned.
- ATP + CoA + H+ + octanoate => PPi + AMP + Octanoyl-CoA in the cytosol. fatty-acid-CoA ligase (octanoate transport via vectoral Co-A coupling) (EC 6.2.1.3), no gene assigned.
- H2O + Glycerophosphoserine => L-Serine + Glycerol-3-phosphate in the cytosol. Glycerophosphodiester phosphodiesterase (Glycerophosphoserine) (EC 3.1.4.46), no gene assigned.
- ATP + L-Lysine + H+ + tRNA(Lys) => PPi + AMP + L-Lysine-tRNA (Lys) in the cytosol. Lysyl-tRNA synthetase (EC 6.1.1.6), no gene assigned.
- H2O + two disacharide linked murein units, pentapeptide crosslinked tetrapeptide (A2pm->D-ala) (middle of chain) <=> Ala-Ala + two disacharide linked murein units, tripeptide crosslinked tetrapeptide (A2pm->D-ala) (middle of chain) in the cytosol. murein L,D-carboxypeptidase (murein5px4p) (periplasm) (EC 3.4.17.13), no gene assigned.
- H2O + two linked disacharide pentapeptide murein units (uncrosslinked, middle of chain) <=> Ala-Ala + two linked disacharide pentapeptide and tripeptide murein units (uncrosslinked, middle of chain) in the cytosol. murein L,D-carboxypeptidase (murein5p5p) (periplasm) (EC 3.4.17.13), no gene assigned.
- H2O + two disacharide linked murein units, pentapeptide corsslinked tripeptide (A2pm->A2pm) (middle of chain) <=> Ala-Ala + two disacharide linked murein units, tripeptide crosslinked tripeptide (A2pm->A2pm) (middle of chain) in the cytosol. murein L,D-carboxypeptidase (murein5px3p) (periplasm) (EC 3.4.17.13), no gene assigned.
- H2O + dIMP => Phosphate + H+ + Deoxyinosine in the cytosol. 5'-nucleotidase (dIMP) (EC 3.1.3.5), no gene assigned.
- 3-phosphoadenylylsulfate + glutaredoxin (reduced) => Adenosine 3-5-bisphosphate + Sulfite + glutaredoxin (oxidized) in the cytosol. phosphoadenylyl-sulfate reductase (glutaredoxin) (EC 1.8.4.8), no gene assigned.
- H2O + Adenosine 3-5-bisphosphate => Phosphate + AMP + H+ in the cytosol. Adenosine 3',5'-bisphosphate 3'(2')-phosphohydrolase (EC 3.1.3.7), no gene assigned.
- ATP + Phosphate + H+ <=> ADP + PPi in the cytosol. polyphosphate kinase (EC 2.7.4.1), no gene assigned.
- H2O + UDP-N-acetylglucosamine => UMP + N-Acetyl-D-glucosamine1-phosphate in the cytosol. UDP-N-acetyl-D-glucosamine pyrophosphohydrolase (periplasm) (EC 3.6.1.45), no gene assigned.
- H2O + N-Acetyl-D-glucosamine1-phosphate => Phosphate + H+ + N-Acetyl-D-glucosamine in the cytosol. N-acetyl-D-glucosamine 1-phosphatase (periplasm) (EC 3.1.3.10), no gene assigned.
- ATP + N-Acetyl-D-glucosamine <=> ADP + N-Acetyl-D-glucosamine1-phosphate in the cytosol. ATP:N-acetyl-D-glucosamine 1-phosphotransferase (EC 2.7.1.162), no gene assigned.
- H2O + UDP-galactose => UMP + D-Galactose 1-phosphate in the cytosol. UDPgalactose pyrophosphohydrolase (EC 3.6.1.45), no gene assigned.
- H2O + D-Galactose 1-phosphate => Phosphate + H+ + Galactose in the cytosol. D-galactose 1-phosphatase (EC 3.1.3.10), no gene assigned.
- H2O + UDPglucuronate => UMP + D-Glucuronate 1-phosphate in the cytosol. UDP-D-glucuronate pyrophosphohydrolase (periplasm) (EC 3.6.1.45), no gene assigned.
- NADH + H+ + L-Sorbose => NAD + D-Gulitol in the cytosol. L-sorbitol dehydrogenase (L-sorbose-producing) (EC 1.1.1.14), no gene assigned.
- Amylose <=> Glycogen in the cytosol. 1,4-alpha-glucan branching enzyme (EC 2.4.1.18), no gene assigned.
- Phosphate + H+ + Glycogen <=> Glucose-1-phosphate + glycogen(n-1) in the cytosol. cpd00155 phosphorylase (EC 2.4.1.1), no gene assigned.
- Phosphate + H+ + branching glycogen <=> Glucose-1-phosphate + glycogen(n-1)branch in the cytosol. glycogen phosphorylase (EC 2.4.1.1), no gene assigned.
- UDP-glucose + glycogen(n-1) <=> UDP + Glycogen in the cytosol. glycogen synthase (UDPGlc) (EC 2.4.1.11), no gene assigned.
- Glycogen <=> branching glycogen in the cytosol. 1,4-alpha-glucan branching enzyme (glycogen -> bglycogen) (EC 2.4.1.18), no gene assigned.
- 2-Methylcitrate => Pyruvate + Succinate in the cytosol. methyisocitrate lyase, mitochondrial (EC 4.1.3.30), no gene assigned.
- ATP + CoA + H+ + hexacosanoate => PPi + AMP + Hexacosanoyl-CoA in the cytosol. fatty-acid--CoA ligase (n-C26:0), peroxisomal (EC 6.2.1.3), no gene assigned.
- ATP + CoA + H+ + tetracosanoate => PPi + AMP + Lignoceroyl-CoA in the cytosol. fatty-acid--CoA ligase (n-C24:0), peroxisomal (EC 6.2.1.3), no gene assigned.
- ATP + CoA + H+ + octadecynoate => PPi + AMP + Octadecynoyl-CoA in the cytosol. fatty-acid--CoA ligase (octadecynoate) (EC 6.2.1.3), no gene assigned.
- H2O + trans-Hexacos-2-enoyl-CoA <=> (S)-3-Hydroxyhexacosyl-CoA in the cytosol. 3-hydroxyacyl-CoA dehydratase (3-hydroxyhexacosyl-CoA), peroxisomal (EC 4.2.1.17), no gene assigned.
- NADH + H+ + Ubiquinone-6 => NAD + Ubiquinol-6 in the cytosol. NADH dehydrogenase, mitochondrial (EC 1.6.99.3), no gene assigned.
- S + Dethiobiotin => 2 H+ + BIOT in the cytosol. biotin synthase (EC 2.8.1.6), no gene assigned.
- GTP + Mevalonic acid => GDP + 5-phosphomevalonate in the cytosol. mevalonate kinase (gtp) (EC 2.7.1.36), no gene assigned.
- S-Adenosyl-L-methionine + Cytosine => S-Adenosyl-homocysteine + H+ + 5-Methylcytosine in the cytosol. cytosine 5-methyltransferase (EC 2.1.1.37), no gene assigned.
- 2,3-Dihydroxy-3-methylvalerate => H2O + (R)-2-Oxo-3-methylpentanoate in the cytosol. dihydroxy-acid dehydratase (2,3-dihydroxy-3-methylpentanoate) (EC 4.2.1.9), no gene assigned.
- Starch <=> Dextrin in the cytosol. alpha-amylase (EC 3.2.1.1), no gene assigned.
- H2O + 1,4-beta-D-Xylan <=> Xylose in the cytosol. xylan 1,4-beta-xylosidase (EC 3.2.1.37), no gene assigned.
- ATP + CoA + Fatty acid (Iso-C16:1) => PPi + AMP + Iso-C16:1 CoA in the cytosol. fatty-acid--CoA ligase (Iso-C16:1) (EC 6.2.1.3), no gene assigned.
- ATP + CoA + Fatty acid (Anteiso-C17:1) => PPi + AMP + Anteiso-C17:1 CoA in the cytosol. fatty-acid--CoA ligase (anteiso-C17:1) (EC 6.2.1.3), no gene assigned.
- ATP + CoA + Fatty acid (Iso-C17:1) => PPi + AMP + Iso-C17:1 CoA in the cytosol. fatty-acid--CoA ligase (Iso-C17:1) (EC 6.2.1.3), no gene assigned.
- H2O + CMP + H+ => NH3 + UMP in the cytosol. dCMP deaminase (CMP) (EC 3.5.4.12), no gene assigned.
- NAD + GTP => NADP + GDP in the cytosol. NAD kinase (GTP) (EC 2.7.1.23), no gene assigned.
- NAD + dGTP => NADP + dGDP in the cytosol. NAD kinase (dGTP) (EC 2.7.1.23), no gene assigned.
- NAD + TTP => NADP + dTDP in the cytosol. NAD kinase (dTTP) (EC 2.7.1.23), no gene assigned.
- 3 H2O + 2,3-diketo5-methylthio-1-phosphopentane => Phosphate + Formate + 7 H+ + 4-methylthio 2-oxobutyrate in the cytosol. 2,3-diketo-5-methylthio-1-phosphopentane degradation reaction, no gene assigned.
- H2O + ATP + Cbl <=> Phosphate + PPi + Calomide in the cytosol. cob(I)alamin adenosyltransferase (EC 2.5.1.17), no gene assigned.
- 45 CDPglycerol + N-Acetyl-beta-D-mannosaminyl-1,4-N-acetyl-D- glucosaminyldiphosphoundecaprenol => 45 CMP + Prenol-45n teichoic acid in the cytosol. CDP-glycerol:poly(glycerophosphate) glycerophosphotransferase (EC 2.7.8.12), no gene assigned.
- 45 UDP-glucose + Prenol-45n teichoic acid => 45 UDP + Prenol-45n teichoic acid-glucose substituted in the cytosol. Poly(glycerol-phosphate) alpha-glucosyltransferase (EC 2.4.1.52), no gene assigned.
- Prenol-45n teichoic acid + Peptidoglycan polymer (n-1 subunits) => Undecaprenylphosphate + glycerol teichoic acid (n=45), linked, unsubstituted in the cytosol. Teichoic acid (unsubstituted) export (EC 3.6.3.40), no gene assigned.
- ATP + 1,2-Diisoheptadecanoyl-sn-glycerol => ADP + 1,2-diisoheptadecanoyl-sn-glycerol 3-phosphate in the cytosol. isoheptadecanoyl-Diacylglycerol kinase (EC 2.7.1.107), no gene assigned.
- ATP + 1,2-Dianteisoheptadecanoyl-sn-glycerol => ADP + 1,2-dianteisoheptadecanoyl-sn-glycerol 3-phosphate in the cytosol. anteisoheptadecanoyl-Diacylglycerol kinase (EC 2.7.1.107), no gene assigned.
- ATP + 1,2-Diisotetradecanoyl-sn-glycerol => ADP + 1,2-diisotetradecanoyl-sn-glycerol 3-phosphate in the cytosol. isotetradecanoyl-Diacylglycerol kinase (EC 2.7.1.107), no gene assigned.
- ATP + 1,2-Diisopentadecanoyl-sn-glycerol => ADP + 1,2-diisopentadecanoyl-sn-glycerol 3-phosphate in the cytosol. isopentadecanoyl-Diacylglycerol kinase (EC 2.7.1.107), no gene assigned.
- ATP + 1,2-Dianteisopentadecanoyl-sn-glycerol => ADP + 1,2-dianteisopentadecanoyl-sn-glycerol 3-phosphate in the cytosol. anteisopentadecanoyl-Diacylglycerol kinase (EC 2.7.1.107), no gene assigned.
- ATP + 1,2-Diisohexadecanoyl-sn-glycerol => ADP + 1,2-diisohexadecanoyl-sn-glycerol 3-phosphate in the cytosol. isohexadecanoyl-Diacylglycerol kinase (EC 2.7.1.107), no gene assigned.
- 24 CDPglycerol + Diglucosyl-1,2 dipalmitoylglycerol => 24 CMP + Palmitoyllipoteichoic acid (n=24), linked, unsubstituted in the cytosol. palmitoyl-lipoteichoic acid synthesis (n=24), linked, unsubstituted (EC 2.7.8.12), no gene assigned.
- 24 UDP-glucose + Palmitoyllipoteichoic acid (n=24), linked, unsubstituted => 24 UDP + Palmitoyllipoteichoic acid (n=24), linked, glucose substituted in the cytosol. palmitoyl-lipoteichoic acid synthesis (n=24), linked, glucose substituted (EC 2.4.1.52), no gene assigned.
- 24 CDPglycerol + Diglucosyl-1,2 dimyristoylglycerol => 24 CMP + Myristoyllipoteichoic acid (n=24), linked, unsubstituted in the cytosol. myristoyl-lipoteichoic acid synthesis (n=24), linked, unsubstituted (EC 2.7.8.12), no gene assigned.
- 24 UDP-glucose + Myristoyllipoteichoic acid (n=24), linked, unsubstituted => 24 UDP + Myristoyllipoteichoic acid (n=24), linked, glucose substituted in the cytosol. myristoyl-lipoteichoic acid synthesis (n=24), linked, glucose substituted (EC 2.4.1.52), no gene assigned.
- 24 CDPglycerol + Diglucosyl-1,2 distearoylglycerol => 24 CMP + Stearoyllipoteichoic acid (n=24), linked, unsubstituted in the cytosol. stearoyl-lipoteichoic acid synthesis (n=24), linked, unsubstituted (EC 2.7.8.12), no gene assigned.
- 24 UDP-glucose + Stearoyllipoteichoic acid (n=24), linked, unsubstituted => 24 UDP + Stearoyllipoteichoic acid (n=24), linked, glucose substituted in the cytosol. stearoyl-lipoteichoic acid synthesis (n=24), linked, glucose substituted (EC 2.4.1.52), no gene assigned.
- 24 CDPglycerol + Diglucosyl-1,2 diisoheptadecanoylglycerol => 24 CMP + Isoheptadecanoyllipoteichoic acid (n=24), linked, unsubstituted in the cytosol. isoheptadecanoyl-lipoteichoic acid synthesis (n=24), linked, unsubstituted (EC 2.7.8.12), no gene assigned.
- 24 UDP-glucose + Isoheptadecanoyllipoteichoic acid (n=24), linked, unsubstituted => 24 UDP + Isoheptadecanoyllipoteichoic acid (n=24), linked, glucose substituted in the cytosol. isoheptadecanoyl-lipoteichoic acid synthesis (n=24), linked, glucose substituted (EC 2.4.1.52), no gene assigned.
- 24 CDPglycerol + Diglucosyl-1,2 dianteisoheptadecanoylglycerol => 24 CMP + Anteisoheptadecanoyllipoteichoic acid (n=24), linked, unsubstituted in the cytosol. anteisoheptadecanoyl-lipoteichoic acid synthesis (n=24), linked, unsubstituted (EC 2.7.8.12), no gene assigned.
- 24 UDP-glucose + Anteisoheptadecanoyllipoteichoic acid (n=24), linked, unsubstituted => 24 UDP + Anteisoheptadecanoyllipoteichoic acid (n=24), linked, glucose substituted in the cytosol. anteisoheptadecanoyl-lipoteichoic acid synthesis (n=24), linked, glucose substituted (EC 2.4.1.52), no gene assigned.
- 24 CDPglycerol + Diglucosyl-1,2 diisotetradecanoylglycerol => 24 CMP + Isotetradecanoyllipoteichoic acid (n=24), linked, unsubstituted in the cytosol. isotetradecanoyl-lipoteichoic acid synthesis (n=24), linked, unsubstituted (EC 2.7.8.12), no gene assigned.
- 24 UDP-glucose + Isotetradecanoyllipoteichoic acid (n=24), linked, unsubstituted => 24 UDP + Isotetradecanoyllipoteichoic acid (n=24), linked, glucose substituted in the cytosol. isotetradecanoyl-lipoteichoic acid synthesis (n=24), linked, glucose substituted (EC 2.4.1.52), no gene assigned.
- 24 CDPglycerol + Diglucosyl-1,2 diisopentadecanoylglycerol => 24 CMP + Isopentadecanoyllipoteichoic acid (n=24), linked, unsubstituted in the cytosol. isopentadecanoyl-lipoteichoic acid synthesis (n=24), linked, unsubstituted (EC 2.7.8.12), no gene assigned.
- 24 UDP-glucose + Isopentadecanoyllipoteichoic acid (n=24), linked, unsubstituted => 24 UDP + Isopentadecanoyllipoteichoic acid (n=24), linked, glucose substituted in the cytosol. isopentadecanoyl-lipoteichoic acid synthesis (n=24), linked, glucose substituted (EC 2.4.1.52), no gene assigned.
- 24 CDPglycerol + Diglucosyl-1,2 dianteisopentadecanoylglycerol => 24 CMP + Anteisopentadecanoyllipoteichoic acid (n=24), linked, unsubstituted in the cytosol. anteisopentadecanoyl-lipoteichoic acid synthesis (n=24), linked, unsubstituted (EC 2.7.8.12), no gene assigned.
- 24 UDP-glucose + Anteisopentadecanoyllipoteichoic acid (n=24), linked, unsubstituted => 24 UDP + Anteisopentadecanoyllipoteichoic acid (n=24), linked, glucose substituted in the cytosol. anteisopentadecanoyl-lipoteichoic acid synthesis (n=24), linked, glucose substituted (EC 2.4.1.52), no gene assigned.
- 24 CDPglycerol + Diglucosyl-1,2 diisohexadecanoylglycerol => 24 CMP + Isohexadecanoyllipoteichoic acid (n=24), linked, unsubstituted in the cytosol. isohexadecanoyl-lipoteichoic acid synthesis (n=24), linked, unsubstituted (EC 2.7.8.12), no gene assigned.
- 24 UDP-glucose + Isohexadecanoyllipoteichoic acid (n=24), linked, unsubstituted => 24 UDP + Isohexadecanoyllipoteichoic acid (n=24), linked, glucose substituted in the cytosol. isohexadecanoyl-lipoteichoic acid synthesis (n=24), linked, glucose substituted (EC 2.4.1.52), no gene assigned.
- ATP + CoA + H+ + fa1 => PPi + AMP + Iso-C14:0 CoA in the cytosol. fatty-acid--CoA ligase (Iso-C14:0) (EC 6.2.1.3), no gene assigned.
- ATP + CoA + H+ + fa4 => PPi + AMP + Anteiso-C15:0 CoA in the cytosol. fatty-acid--CoA ligase (anteiso-C15:0) (EC 6.2.1.3), no gene assigned.
- ATP + CoA + H+ + fa3 => PPi + AMP + Iso-C15:0 CoA in the cytosol. fatty-acid--CoA ligase (Iso-C15:0) (EC 6.2.1.3), no gene assigned.
- ATP + CoA + H+ + fa6 => PPi + AMP + Iso-C16:0 CoA in the cytosol. fatty-acid--CoA ligase (Iso-C16:0) (EC 6.2.1.3), no gene assigned.
- ATP + CoA + H+ + fa12 => PPi + AMP + Anteiso-C17:0 CoA in the cytosol. fatty-acid--CoA ligase (anteiso-C17:0) (EC 6.2.1.3), no gene assigned.
- ATP + CoA + H+ + fa11 => PPi + AMP + Iso-C17:0 CoA in the cytosol. fatty-acid--CoA ligase (Iso-C17:0) (EC 6.2.1.3), no gene assigned.
- Protoporphyrin + Iron(II) mycobactin T <=> Heme + 2 H+ + mycobactin T in the cytosol. Ferrochelatase, no gene assigned.
- Fe2+ + Protoporphyrin <=> Heme + 2 H+ in the cytosol. ferrochelatase, no gene assigned.
- Iron(II) mycobactin T <=> Fe2+ + mycobactin T in the cytosol. Mycobactin Fe transfer, no gene assigned.
- S-Adenosyl-L-methionine + tRNA guanine => S-Adenosyl-homocysteine + H+ + tRNA containing N1-methylguanine in the cytosol. S-Adenosyl-L-methionine:tRNA (guanine-N1-)-methyltransferase (EC 2.1.1.31), no gene assigned.
- S-Adenosyl-L-methionine + tRNA guanine => S-Adenosyl-homocysteine + tRNA containing N7-methylguanine in the cytosol. S-Adenosyl-L-methionine:tRNA (guanine-N7-)-methyltransferase (EC 2.1.1.33), no gene assigned.
- S-Adenosyl-L-methionine + tRNA guanine => S-Adenosyl-homocysteine + H+ + tRNA containing 2'-O-methylguanosine in the cytosol. S-Adenosyl-L-methionine:tRNA (guanosine-2'-O-)-methyltransferase (EC 2.1.1.34), no gene assigned.
- H2O + Penicillin G => H+ + Benzylpenicilloic acid in the cytosol. rxn11599 (EC 3.5.2.6), no gene assigned.
- NAD + 4-(Phosphonooxy)-threonine <=> NADH + CO2 + 3-Amino-2-oxopropyl phosphate in the cytosol. 4-(phosphonooxy)threonine:NAD oxidoreductase (EC 1.1.1.262), no gene assigned.
- H2O + Plasmenylcholine => Carboxylic acid + H+ + 1-Alkenylglycerophosphocholine in the cytosol. Plasmenylcholine 2-acylhydrolase (EC 3.1.1.4), no gene assigned.
- NADPH + H+ + 3-Oxodecanoyl-CoA <=> NADP + (R)-Hydroxydecanoyl-CoA in the cytosol. (3R)-3-Hydroxyacyl-CoA:NADP+ oxidoreductase (EC 1.1.1.36), no gene assigned.
- NADPH + H+ + 3-Oxododecanoyl-CoA <=> NADP + (R)-3-Hydroxydodecanoyl-CoA in the cytosol. (R)-Hydroxyacyl-CoA:NADP oxidoreductase (EC 1.1.1.36), no gene assigned.
- NADPH + H+ + 3-Oxotetradecanoyl-CoA <=> NADP + (R)-3-hydroxytetradecanoyl-coa in the cytosol. (3R)-3-Hydroxyacyl-CoA:NADP+ oxidoreductase (EC 1.1.1.36), no gene assigned.
- NADPH + H+ + 3-Oxohexanoyl-CoA <=> NADP + (R)-Hydroxyhexanoyl-CoA in the cytosol. (3R)-3-Hydroxyacyl-CoA:NADP+ oxidoreductase (EC 1.1.1.36), no gene assigned.
- NADPH + H+ + 3-Oxooctanoyl-CoA <=> NADP + (R)-Hydroxyoctanoyl-CoA in the cytosol. (3R)-3-Hydroxyacyl-CoA:NADP+ oxidoreductase (EC 1.1.1.36), no gene assigned.
- H2O + Gly-Cys => Glycine + L-Cysteine in the cytosol. Gly-Cys aminopeptidase (EC 3.4.11.2), no gene assigned.
- H2O + Gly-Leu => Glycine + L-Leucine in the cytosol. Gly-Leu aminopeptidase (EC 3.4.11.2), no gene assigned.
- H2O + Gly-Phe => Glycine + L-Phenylalanine in the cytosol. Gly-Phe aminopeptidase (EC 3.4.11.2), no gene assigned.
- H2O + Gly-Tyr => Glycine + L-Tyrosine in the cytosol. Gly-Try aminopeptidase (EC 3.4.11.2), no gene assigned.
- S-Adenosyl-L-methionine + Putrescine => CO2 + 5-Methylthioadenosine + Spermidine in the cytosol. Spermidine synthase, no gene assigned.
- H2O + Crotonyl-CoA <=> 3-Hydroxybutyryl-CoA in the cytosol. 3-Hydroxybutyryl-CoA-hydratase, no gene assigned.
- NAD + 3-Hydroxybutyryl-CoA <=> NADH + H+ + Acetoacetyl-CoA in the cytosol. 3-Hydroxybutyryl-CoA-reductase, no gene assigned.
- NADP + H+ + ferrodoxin (reduced form 4:2) <=> NADPH + ferrodoxin (oxidized form 4:2) in the cytosol. ferredoxin-NADP reductase (EC 1.18.1.2), no gene assigned.
- D-Lactate + Menaquinone 7 => Pyruvate + mql7 in the cytosol. D-lactate dehydrogenase (EC 1.1.2.4), no gene assigned.
- D-Lactate + methylmenaquinone 7 => Pyruvate + methymenaquinol 7 in the cytosol. D-lactate dehydrogenase (EC 1.1.2.4), no gene assigned.
- NADH + H+ + methylmenaquinone 7 => NAD + methymenaquinol 7 in the cytosol. NADH dehydrogenase (methylmenaquinone7 & no proton) (EC 1.6.99.3), no gene assigned.
- 2 Undecaprenyl-diphospho-N-acetylmuramoyl--N-acetylglucosamine-L-ala-D-glu-meso-2-6-diaminopimeloyl-D-ala-D-ala => 2 H+ + 2 Bactoprenyl diphosphate + two linked disacharide pentapeptide murein units (uncrosslinked, middle of chain) in the cytosol. Peptidoglycan subunit synthesis, no gene assigned.
- ATP + N-Acetyl-D-hexosamine <=> ADP + N-Acetyl-alpha-D-hexosamine 1-phosphate in the cytosol. ATP:N-acetyl-D-hexosamine 1-phosphotransferase (EC 2.7.1.162), no gene assigned.
- ATP + tRNA uridine + C15812 <=> PPi + AMP + C15811 + tRNA containing s2U in the cytosol. [enzyme]-S-sulfanylcysteine:tRNA-uridine sulfurtransferase(ATP-hydrolysing) (EC 2.8.1.4), no gene assigned.
- GDP + Mannosylfructose 6-phosphate => D-fructose-6-phosphate + GDP-mannose in the cytosol. GDP-mannose: D-fructose-6-phosphate 2-alpha-D-mannosyltransferase (EC 2.4.1.246), no gene assigned.
- AMP + Cytochrome c3+ + Selenite => 2 H+ + Cytochrome c2+ + Adenylylselenate in the cytosol. AMP,sulfite:(acceptor) oxidoreductase (EC 1.8.99.2), no gene assigned.
- 2 Cytochrome c2+ + Adenylylselenate => AMP + 2 Cytochrome c3+ + Selenite in the cytosol. AMP,sulfite:(acceptor) oxidoreductase (EC 1.8.99.2), no gene assigned.
- ATP + Protein tyrosine => ADP + Protein tyrosine phosphate in the cytosol. ATP:[protein]-L-tyrosine O-phosphotransferase (receptor-type) (EC 2.7.10.1, 2.7.10.2, 2.7.12.1, 2.7.12.2), no gene assigned.
- H2O + Protein tyrosine phosphate => Phosphate + H+ + Protein tyrosine in the cytosol. Protein-tyrosine-phosphate phosphohydrolase (EC 3.1.3.48), no gene assigned.
- CoA + p-hydroxyphenylpyruvate + 2 ferredoxin (oxidized) 2[4Fe-4S] <=> CO2 + H+ + 4-Hydroxyphenylacetyl-CoA + 2 ferredoxin (reduced) 2[4Fe-4S] in the cytosol. indolepyruvate ferredoxin oxidoreductase (hydroxyphenylpyvurate), no gene assigned.
- ferredoxin (reduced) 2[4Fe-4S] <=> ferredoxin (oxidized) 2[4Fe-4S] in the cytosol. Ech Hydrogenase, no gene assigned.